Chorismate Biosynthesis (PW409865)

Organism: Paracoccus yeei ATCC BAA-599
Category: Metabolic
Propagated by homology from PW000816

Summary
Chorismate is an intermediate in tyrosine, phenylalanine and tryptophan synthesis and a precursor for folic acid, ubiquinone, enterochelin and menaquinone. Three enzymes catalyze the first step in chorismate biosynthesis. Synthesis may be reduced by feedback inhibition of tyrosine, phenylalanine and tryptophan to the enzymes. The biosynthesis of chorismate starts with D-Erythrose-4-phosphate getting transformed into 3-deoxy-D-arabino-heptulosonate-7-phosphate through a phospho-2-dehydro-3-deoxyheptonate aldolase. This is followed by a 3-dehydroquinate synthase converting the 3-deoxy-D-arabino-heptulosonate-7-phosphate into a 3-dehydroquinate which in turn is conveted to 3-dehydroshikimate through a 3-dehydroquinate dehydratase. At this point 3-dehydroshikimate can be turned into Shikimic acid through 2 different reactions involving Quinate/shikimate dehydrogenase and shikimate dehydrogenase 2. Shikimic acid is phosphorylated by Shikimate kinase 2 into shikimate 3-phosphate. Shikimate 3- phophate and a phosphoenolpyruvic acid are then joined through a 3-phosphoshikimate 1-carboxyvinyltransferase to produce a 5-enoylpyruvyl-shikimate 3-phosphate while releasing a phosphate. This in turn produces our final product Chorismate through a chorismate synthase.